CoA synthesis in Mycolicibacterium fortuitum
Subsystem of Mycobacterium_fortuitum_subsp_fortuitum_DSM_46621 (opencobra/cobratoolbox), a genome-scale metabolic model of Mycolicibacterium fortuitum. It holds 12 reactions and 16 genes.

1. acyl-carrier protein synthase (ACPS1), EC 2.7.8.7
   Coenzyme A + apoprotein => proton + acyl carrier protein + adenosine 3',5'-bismonophosphate(4-)  (cytosol)
   Genes: g.25575.CDS.2776

2. ATP:pantothenate 4-phosphotransferase Pantothenate and CoA biosynthesis EC:2.7.1.33 (r0578)
   ATP + pantetheine <=> proton + ADP + Pantetheine 4'-phosphate  (cytosol)
   Genes: g.25575.CDS.1366 or g.25575.CDS.3163

3. Phosphopantetheine adenylyltransferase (EC 2.7.7.3) (PTPAT)
   proton + ATP + Pantetheine 4'-phosphate => Diphosphate + Dephospho-CoA  (cytosol)
   Genes: 1214102.3.peg.5085 or 1214102.3.peg.5630

4. dephospho-CoA kinase (DPCOAK), EC 2.7.1.24
   ATP + Dephospho-CoA => proton + Coenzyme A + ADP  (cytosol)
   Genes: 1214102.3.peg.2834

5. 2 dehydropantoate formaldehyde lyase 3 methyl 2 oxobutanoate forming (2DHPL)
   2-Dehydropantoate <=> 3-methyl-2-oxobutanoate + formaldehyde  (cytosol)
   Genes: g.25575.CDS.4255

6. 3-methyl-2-oxobutanoate hydroxymethyltransferase (MOHMT), EC 2.1.2.11
   Water + 3-methyl-2-oxobutanoate + 5,10-Methylenetetrahydrofolate => 2-Dehydropantoate + 5,6,7,8-Tetrahydrofolate  (cytosol)
   Genes: 1214102.3.peg.5295

7. 2 dehydropantoate 2 reductase (DPRr)
   proton + Nicotinamide adenine dinucleotide phosphate - reduced + 2-Dehydropantoate <=> Nicotinamide adenine dinucleotide phosphate + (R)-Pantoate  (cytosol)
   Genes: 1214102.3.peg.4149 or 1214102.3.peg.4981

8. pantothenate synthase (PANTS), EC 6.3.2.1
   ATP + beta-alanine + (R)-Pantoate => proton + AMP + Diphosphate + (R)-Pantothenate  (cytosol)
   Genes: 1214102.3.peg.5474

9. pantothenate kinase (PNTK), EC 2.7.1.33
   ATP + (R)-Pantothenate => proton + ADP + D-4'-Phosphopantothenate  (cytosol)
   Genes: 1214102.3.peg.1285 or 1214102.3.peg.3560 or 1214102.3.peg.5472

10. phosphopantothenate-cysteine ligase (PPNCL3), EC 6.3.2, 6.3.2.5
   ATP + L-cysteine + D-4'-Phosphopantothenate => proton + AMP + Diphosphate + N-((R)-4-Phosphopantothenoyl)-L-cysteine  (cytosol)
   Genes: 1214102.3.peg.1010

11. phosphopantothenoylcysteine decarboxylase (PPCDC), EC 4.1.1.36
   proton + N-((R)-4-Phosphopantothenoyl)-L-cysteine => carbon dioxide + Pantetheine 4'-phosphate  (cytosol)
   Genes: 1214102.3.peg.1010

12. (R)-4-Phosphopantothenate:L-cysteine ligase EC:6.3.2.5 (r0671)
   CTP + L-cysteine + D-4'-Phosphopantothenate => proton + Diphosphate + CMP + N-((R)-4-Phosphopantothenoyl)-L-cysteine  (cytosol)
   Genes: g.25575.CDS.1248